# Metabolic pathways - Argopecten irradians (bay scallop) (part 7 of 11)
KEGG pathway airr01100
Organism: Argopecten irradians (bay scallop) (Eukaryotes > Animals > other Protostomes > Mollusks)
Derived from the reference map by orthology, which does not show that the pathway is active here.

[Further reactions]
  Desmosterol <=> Cholesterol. Cholesterol + NADP+ <=> Desmosterol + H+ + NADPH (R01457, EC 1.3.1.72). Catalysed by Delta24-sterol reductase: 138325181.
  7-Dehydrodesmosterol <=> 7-Dehydrocholesterol. 7-Dehydrodesmosterol + NADPH + H+ <=> 7-Dehydrocholesterol + NADP+ (R07507, EC 1.3.1.72). Catalysed by Delta24-sterol reductase: 138325181.
  Lathosterol <=> 5alpha-Cholesta-7,24-dien-3beta-ol. Lathosterol + NADP+ <=> 5alpha-Cholesta-7,24-dien-3beta-ol + NADPH + H+ (R05703, EC 1.3.1.72). Catalysed by Delta24-sterol reductase: 138325181.
  2-Methylpropanoyl-CoA <=> 2-Methylprop-2-enoyl-CoA. 2-Methylpropanoyl-CoA + Acceptor <=> 2-Methylprop-2-enoyl-CoA + Reduced acceptor (R02661, EC 1.3.8.1, 1.3.8.5, 1.3.8.7). Catalysed by butyryl-CoA dehydrogenase: 138332365; acyl-CoA dehydrogenase: 138321746; short-chain 2-methylacyl-CoA dehydrogenase: 138335314.
  2-Methylprop-2-enoyl-CoA <=> (S)-3-Hydroxyisobutyryl-CoA. 2-Methylprop-2-enoyl-CoA + H2O <=> (S)-3-Hydroxyisobutyryl-CoA (R04224, EC 4.2.1.17). Catalysed by enoyl-CoA hydratase: 138323622; enoyl-CoA hydratase / 3-hydroxyacyl-CoA dehydrogenase / 3,2-trans-enoyl-CoA isomerase: 138314499.
  (S)-3-Hydroxyisobutyryl-CoA <=> (S)-3-Hydroxyisobutyrate. (S)-3-Hydroxyisobutyryl-CoA + H2O <=> CoA + (S)-3-Hydroxyisobutyrate (R05064, EC 3.1.2.4). Catalysed by 3-hydroxyisobutyryl-CoA hydrolase: 138320591.
  (S)-3-Hydroxyisobutyrate <=> (S)-Methylmalonate semialdehyde. (S)-3-Hydroxyisobutyrate + NAD+ <=> (S)-Methylmalonate semialdehyde + NADH + H+ (R05066, EC 1.1.1.31). Catalysed by 3-hydroxyisobutyrate dehydrogenase: 138322331.
  (S)-Methylmalonate semialdehyde <=> Propanoyl-CoA. (S)-Methylmalonate semialdehyde + CoA + NAD+ <=> Propanoyl-CoA + CO2 + NADH + H+ (R00935, EC 1.2.1.27). Catalysed by malonate-semialdehyde dehydrogenase (acetylating) / methylmalonate-semialdehyde dehydrogenase: 138318236.
  (S)-Methylmalonate semialdehyde <=> Methylmalonate. (S)-Methylmalonate semialdehyde + NAD+ + H2O <=> Methylmalonate + NADH + H+ (R03869, EC 1.2.1.3). Catalysed by aldehyde dehydrogenase (NAD+): 138329596, 138333342, 138333717, 138333905, 138336197; aldehyde dehydrogenase family 9 member A1: 138314650; aldehyde dehydrogenase family 7 member A1: 138333733.
  (S)-Methylmalonate semialdehyde <=> L-3-Aminoisobutanoate. L-3-Aminoisobutanoate + 2-Oxoglutarate <=> (S)-Methylmalonate semialdehyde + L-Glutamate (R04188, EC 2.6.1.22). Catalysed by 4-aminobutyrate aminotransferase / (S)-3-amino-2-methylpropionate transaminase: 138323742, 138323743.
  2-Methylpropanoyl-CoA <=> [Dihydrolipoyllysine-residue (2-methylpropanoyl)transferase] S-(2-methylpropanoyl)dihydrolipoyllysine. 2-Methylpropanoyl-CoA + Enzyme N6-(dihydrolipoyl)lysine <=> CoA + [Dihydrolipoyllysine-residue (2-methylpropanoyl)transferase] S-(2-methylpropanoyl)dihydrolipoyllysine (R02662, EC 2.3.1.168). Catalysed by 2-oxoisovalerate dehydrogenase E2 component (dihydrolipoyl transacylase): 138324733.
  (9Z,12Z,15Z)-Octadecatrienoic acid <=> Phosphatidylcholine. Phosphatidylcholine + H2O <=> 1-Acyl-sn-glycero-3-phosphocholine + (9Z,12Z,15Z)-Octadecatrienoic acid (R07859, EC 3.1.1.4). Catalysed by secretory phospholipase A2: 138307294, 138307463, 138307847, 138313840, 138315352, 138322789, 138322851, 138331889; cytosolic phospholipase A2: 138308053, 138308255, 138321432; calcium-independent phospholipase A2: 138324283; HRAS-like suppressor 3: 138320677, 138321328, 138321384, 138321887, 138321888, 138321890, 138322237, 138333795.
  Phosphatidylcholine <=> Phosphatidate. Phosphatidylcholine + H2O <=> Phosphatidate + Choline (R01310, EC 3.1.4.4). Catalysed by phospholipase D1/2: 138330549.
  Phosphatidylcholine <=> Phosphatidylserine. Phosphatidylcholine + L-Serine <=> Phosphatidylserine + Choline (R07377). Catalysed by phosphatidylserine synthase 1: 138309856.
  (9Z,12Z,15Z)-Octadecatrienoic acid <=> Phosphatidylcholine. Phosphatidylcholine + H2O <=> 2-Acyl-sn-glycero-3-phosphocholine + (9Z,12Z,15Z)-Octadecatrienoic acid (R07860, EC 3.1.1.32). Catalysed by HRAS-like suppressor 3: 138320677, 138321328, 138321384, 138321887, 138321888, 138321890, 138322237, 138333795.
  Phenylpyruvate <=> 2-Hydroxyphenylacetate. Phenylpyruvate + Oxygen <=> 2-Hydroxyphenylacetate + CO2 (R01372, EC 1.13.11.27). Catalysed by 4-hydroxyphenylpyruvate dioxygenase: 138331270.
  Phenylpyruvate <=> 2-Hydroxy-3-phenylpropenoate (R01378, EC 5.3.2.1). Catalysed by phenylpyruvate tautomerase: 138331659, 138331660, 138332049.
  2-Phenylacetamide <=> Phenylacetic acid. 2-Phenylacetamide + H2O <=> Phenylacetic acid + Ammonia (R02540, EC 3.5.1.4). Catalysed by amidase: 138335884, 138335885.
  3-Fumarylpyruvate <=> Fumarate + Pyruvate. 3-Fumarylpyruvate + H2O <=> Fumarate + Pyruvate (R01085, EC 3.7.1.5). Catalysed by acylpyruvate hydrolase: 138335217, 138335218, 138335220.
  L-Phenylalanine <=> Phenethylamine. L-Phenylalanine <=> Phenethylamine + CO2 (R00699, EC 4.1.1.28). Catalysed by aromatic-L-amino-acid/L-tryptophan decarboxylase: 138320848, 138330324.
  L-Phenylalanine <=> L-Tyrosine. Tetrahydrobiopterin + L-Phenylalanine + Oxygen <=> Dihydrobiopterin + L-Tyrosine + H2O (R01795, EC 1.14.16.1). Catalysed by phenylalanine-4-hydroxylase: 138321298, 138323276.
  L-Tyrosine + 3,4-Dihydroxy-L-phenylalanine <=> Dopaquinone. 3,4-Dihydroxy-L-phenylalanine + L-Tyrosine + Oxygen <=> Dopaquinone + 3,4-Dihydroxy-L-phenylalanine + H2O (R02078, EC 1.14.18.1). Catalysed by tyrosinase: 138316017.
  3-(4-Hydroxyphenyl)pyruvate <=> 2-Hydroxy-3-(4-hydroxyphenyl)propenoate (R03342, EC 5.3.2.1). Catalysed by phenylpyruvate tautomerase: 138331659, 138331660, 138332049.
  Mandelonitrile <=> Prunasin. Prunasin + H2O <=> Mandelonitrile + D-Glucose (R02558, EC 3.2.1.21). Catalysed by beta-glucosidase: 138324969, 138325000, 138326778.
  Prunasin <=> Amygdalin. Prunasin + D-Glucose <=> Amygdalin + H2O (R02985, EC 3.2.1.21). Catalysed by beta-glucosidase: 138324969, 138325000, 138326778.
  Caffeate <=> Caffeoyl-CoA. ATP + Caffeate + CoA <=> AMP + Diphosphate + Caffeoyl-CoA (R01943, EC 6.2.1.12). Catalysed by 4-coumarate--CoA ligase: 138317355, 138324301, 138330264, 138330353.
  Quercetin <=> Isoquercitrin. Isoquercitrin + H2O <=> Quercetin + beta-D-Glucose (R13065, EC 3.2.1.21). Catalysed by beta-glucosidase: 138324969, 138325000, 138326778.
  Ferulate <=> Feruloyl-CoA. ATP + Ferulate + CoA <=> AMP + Diphosphate + Feruloyl-CoA (R02194, EC 6.2.1.12). Catalysed by 4-coumarate--CoA ligase: 138317355, 138324301, 138330264, 138330353.
  5-Hydroxyferuloyl-CoA <=> Sinapoyl-CoA. 5-Hydroxyferuloyl-CoA + S-Adenosyl-L-methionine <=> Sinapoyl-CoA + S-Adenosyl-L-homocysteine (R06578, EC 2.1.1.104). Catalysed by caffeoyl-CoA O-methyltransferase: 138318920.
  Sinapate <=> Sinapoyl-CoA. ATP + Sinapate + CoA <=> AMP + Diphosphate + Sinapoyl-CoA (R02221, EC 6.2.1.12). Catalysed by 4-coumarate--CoA ligase: 138317355, 138324301, 138330264, 138330353.
  5-Hydroxyferulic acid <=> 5-Hydroxyferuloyl-CoA. 5-Hydroxyferulic acid + CoA + ATP <=> 5-Hydroxyferuloyl-CoA + AMP + Diphosphate (R06583, EC 6.2.1.12). Catalysed by 4-coumarate--CoA ligase: 138317355, 138324301, 138330264, 138330353.
  4-Coumaryl alcohol <=> p-Hydroxyphenyl lignin (R04007, EC 1.11.1.7). Catalysed by peroxiredoxin 6: 138321723.
  Coniferyl alcohol <=> Guaiacyl lignin (R02596, EC 1.11.1.7). Catalysed by peroxiredoxin 6: 138321723.
  Sinapyl alcohol <=> Syringyl lignin (R03919, EC 1.11.1.7). Catalysed by peroxiredoxin 6: 138321723.
  cis-Aconitate <=> Itaconate. cis-Aconitate <=> Itaconate + CO2 (R02243, EC 4.1.1.6). Catalysed by aconitate decarboxylase: 138325649.
  2,3-Bisphospho-D-glycerate <=> 2-Phospho-D-glycerate. 2,3-Bisphospho-D-glycerate + H2O <=> 2-Phospho-D-glycerate + Orthophosphate (R09532, EC 3.1.3.80). Catalysed by multiple inositol-polyphosphate phosphatase / 2,3-bisphosphoglycerate 3-phosphatase: 138323396, 138323578, 138324021.
  D-Ribulose 5-phosphate <=> D-Ribulose. ATP + D-Ribulose <=> ADP + D-Ribulose 5-phosphate (R01526, EC 2.7.1.47). Catalysed by D-ribulokinase: 138326005.
  GMP <=> GDP. GDP + H2O <=> GMP + Orthophosphate (R00328, EC 3.6.1.5, 3.6.1.6). Catalysed by apyrase: 138334874; soluble calcium-activated nucleotidase 1: 138323949.
  GDP <=> GTP. GTP + H2O <=> GDP + Orthophosphate (R00335, EC 3.6.1.5). Catalysed by apyrase: 138334874.
  Guanosine 3',5'-bis(diphosphate) <=> GDP. Guanosine 3',5'-bis(diphosphate) + H2O <=> GDP + Diphosphate (R00336, EC 3.1.7.2). Catalysed by guanosine-3',5'-bis(diphosphate) 3'-pyrophosphohydrolase: 138332076.
  GDP <=> GTP. GTP + Pyruvate <=> GDP + Phosphoenolpyruvate (R00430, EC 2.7.1.40). Catalysed by pyruvate kinase: 138305549.
  GTP <=> 3',5'-Cyclic GMP. GTP <=> 3',5'-Cyclic GMP + Diphosphate (R00434, EC 4.6.1.1, 4.6.1.2). Catalysed by guanylate cyclase, other: 138323579, 138323582, 138329231, 138330051; adenylate cyclase 1: 138315028; adenylate cyclase 2: 138315103; adenylate cyclase 3: 138309398; adenylate cyclase 5: 138314771; adenylate cyclase 9: 138327610; adenylate cyclase 10: 138319669; guanylate cyclase soluble subunit alpha: 138328286; guanylate cyclase soluble subunit beta: 138308242, 138316126, 138328285, 138336697; guanylate cyclase 2F: 138308141; atrial natriuretic peptide receptor 1: 138305523, 138313485, 138316341, 138320605, 138321878, 138329114, 138329141, 138329999, 138330662; atrial natriuretic peptide receptor 2: 138325261, 138325764, 138331440.
  3',5'-Cyclic GMP <=> GMP. 3',5'-Cyclic GMP + H2O <=> GMP (R01234, EC 3.1.4.17, 3.1.4.35). Catalysed by dual 3',5'-cyclic-AMP and -GMP phosphodiesterase 11: 138320353, 138323543; calcium/calmodulin-dependent 3',5'-cyclic nucleotide phosphodiesterase: 138310819; retinal rod rhodopsin-sensitive cGMP 3',5'-cyclic phosphodiesterase subunit delta: 138318720; high affinity cGMP-specific 3',5'-cyclic phosphodiesterase 9: 138316732, 138317422; cGMP-specific 3',5'-cyclic phosphodiesterase, invertebrate: 138335251; cGMP-dependent 3',5'-cyclic phosphodiesterase: 138327951; cAMP and cAMP-inhibited cGMP 3',5'-cyclic phosphodiesterase 10: 138307819, 138307843, 138325896; cGMP-inhibited 3',5'-cyclic phosphodiesterase A: 138307488.
  Guanine <=> GMP. GMP + Diphosphate <=> Guanine + 5-Phospho-alpha-D-ribose 1-diphosphate (R01229, EC 2.4.2.8). Catalysed by hypoxanthine phosphoribosyltransferase: 138314282.
  Xanthine <=> Xanthosine 5'-phosphate. Xanthosine 5'-phosphate + Diphosphate <=> Xanthine + 5-Phospho-alpha-D-ribose 1-diphosphate (R02142, EC 2.4.2.8). Catalysed by hypoxanthine phosphoribosyltransferase: 138314282.
  Xanthosine 5'-phosphate <=> Xanthosine. Xanthosine 5'-phosphate + H2O <=> Xanthosine + Orthophosphate (R02719, EC 3.1.3.5). Catalysed by 5'-nucleotidase: 138312694, 138315490, 138323250, 138334744, 138335211; 5'-nucleotidase: 138306637, 138324088.
  Xanthosine <=> Xanthine. Xanthosine + Orthophosphate <=> Xanthine + alpha-D-Ribose 1-phosphate (R02297, EC 2.4.2.1). Catalysed by purine-nucleoside phosphorylase: 138308850, 138315196.
  1,7-Dimethylxanthine <=> 1,7-Dimethyluric acid. 1,7-Dimethylxanthine + Oxygen + H2O <=> 1,7-Dimethyluric acid + Hydrogen peroxide (R07977, EC 1.17.3.2). Catalysed by xanthine dehydrogenase/oxidase: 138307938, 138310641, 138318466, 138321278, 138322284, 138329561.
  dGTP <=> dGMP. dGTP + H2O <=> dGMP + Diphosphate (R01855, EC 3.6.1.-). Catalysed by XTP/dITP diphosphohydrolase: 138324906.
  Deoxyguanosine <=> dGMP. dGMP + H2O <=> Deoxyguanosine + Orthophosphate (R01968, EC 3.1.3.5). Catalysed by 5'-nucleotidase: 138312694, 138315490, 138323250, 138334744, 138335211; 5'-nucleotidase: 138306637, 138324088.
  Deoxyguanosine <=> Guanine. Deoxyguanosine + Orthophosphate <=> Guanine + 2-Deoxy-D-ribose 1-phosphate (R01969, EC 2.4.2.1). Catalysed by purine-nucleoside phosphorylase: 138308850, 138315196.
  Dihydrofolate <=> Folate. Dihydrofolate + NAD+ <=> Folate + NADH + H+ (R02235, EC 1.5.1.3). Catalysed by dihydrofolate reductase: 138332190.
  Folate <=> Tetrahydrofolate. Tetrahydrofolate + 2 NAD+ <=> Folate + 2 NADH + 2 H+ (R00937, EC 1.5.1.3). Catalysed by dihydrofolate reductase: 138332190.
  Tetrahydrofolate <=> 10-Formyltetrahydrofolate. 10-Formyltetrahydrofolate + NADP+ + H2O <=> Tetrahydrofolate + CO2 + NADPH + H+ (R00941, EC 1.5.1.6). Catalysed by formyltetrahydrofolate dehydrogenase: 138336975.
  5,10-Methylenetetrahydrofolate <=> 5-Methyltetrahydrofolate. 5-Methyltetrahydrofolate + NADP+ <=> 5,10-Methylenetetrahydrofolate + NADPH + H+ (R01224, EC 1.5.1.53). Catalysed by methylenetetrahydrofolate reductase (NADPH): 138318958.
  Tetrahydrofolate <=> Folinic acid. Folinic acid + L-Glutamate <=> Tetrahydrofolate + N-Formyl-L-glutamate (R03189, EC 2.1.2.5). Catalysed by glutamate formiminotransferase / formiminotetrahydrofolate cyclodeaminase: 138316489.
  Folinic acid <=> 5,10-Methenyltetrahydrofolate. ATP + Folinic acid + H+ <=> ADP + Orthophosphate + 5,10-Methenyltetrahydrofolate (R02301, EC 6.3.3.2). Catalysed by 5-formyltetrahydrofolate cyclo-ligase: 138333850.
  5,10-Methenyltetrahydrofolate <=> 5-Formiminotetrahydrofolate. 5-Formiminotetrahydrofolate + H+ <=> 5,10-Methenyltetrahydrofolate + Ammonia (R02302, EC 4.3.1.4). Catalysed by glutamate formiminotransferase / formiminotetrahydrofolate cyclodeaminase: 138316489.
  Tetrahydrofolate <=> 10-Formyltetrahydrofolate. L-Methionyl-tRNA + 10-Formyltetrahydrofolate <=> Tetrahydrofolate + N-Formylmethionyl-tRNA (R03940, EC 2.1.2.9). Catalysed by methionyl-tRNA formyltransferase: 138306116.
  Tetrahydrofolate <=> 5,10-Methenyltetrahydrofolate. 5'-Phosphoribosylglycinamide + 5,10-Methenyltetrahydrofolate + H2O <=> 5'-Phosphoribosyl-N-formylglycinamide + Tetrahydrofolate (R04326, EC 2.1.2.2). Catalysed by phosphoribosylamine--glycine ligase / phosphoribosylglycinamide formyltransferase / phosphoribosylformylglycinamidine cyclo-ligase: 138320079.
  Folate <=> Tetrahydrofolate. Tetrahydrofolate + 2 NADP+ <=> Folate + 2 NADPH + 2 H+ (R00940, EC 1.5.1.3). Catalysed by dihydrofolate reductase: 138332190.
  Dihydrofolate <=> Folate. Dihydrofolate + NADP+ <=> Folate + NADPH + H+ (R02236, EC 1.5.1.3). Catalysed by dihydrofolate reductase: 138332190.
  Methanethiol <=> Hydrogen sulfide. Methanethiol + Oxygen + H2O <=> Hydrogen sulfide + Formaldehyde + Hydrogen peroxide (R01851, EC 1.8.3.4). Catalysed by methanethiol oxidase: 138307495.
  Thiosulfate <=> Sulfite. Thiosulfate + Cyanide ion <=> Sulfite + Thiocyanate (R01931, EC 2.8.1.1). Catalysed by thiosulfate/3-mercaptopyruvate sulfurtransferase: 138323412, 138332025.
  ADP <=> AMP. ADP + H2O <=> AMP + Orthophosphate (R00122, EC 3.6.1.5). Catalysed by apyrase: 138334874.
  AMP <=> Adenosine. ATP + Adenosine <=> ADP + AMP (R00185, EC 2.7.1.20). Catalysed by adenosine kinase: 138323261, 138333090.
  Adenosine <=> Adenine. Adenosine + Orthophosphate <=> Adenine + alpha-D-Ribose 1-phosphate (R01561, EC 2.4.2.1). Catalysed by purine-nucleoside phosphorylase: 138308850, 138315196; purine-nucleoside/S-methyl-5'-thioadenosine phosphorylase / adenosine deaminase: 138333737.
  AMP <=> Adenine. AMP + Diphosphate <=> Adenine + 5-Phospho-alpha-D-ribose 1-diphosphate (R00190, EC 2.4.2.7). Catalysed by adenine phosphoribosyltransferase: 138315774.
  ATP <=> 3',5'-Cyclic AMP. ATP <=> 3',5'-Cyclic AMP + Diphosphate (R00089, EC 4.6.1.1). Catalysed by adenylate cyclase 1: 138315028; adenylate cyclase 2: 138315103; adenylate cyclase 3: 138309398; adenylate cyclase 5: 138314771; adenylate cyclase 9: 138327610; adenylate cyclase 10: 138319669.
  3',5'-Cyclic AMP <=> AMP. 3',5'-Cyclic AMP + H2O <=> AMP (R00191, EC 3.1.4.17, 3.1.4.53). Catalysed by cAMP-specific phosphodiesterase 4: 138324751; dual 3',5'-cyclic-AMP and -GMP phosphodiesterase 11: 138320353, 138323543; calcium/calmodulin-dependent 3',5'-cyclic nucleotide phosphodiesterase: 138310819; cGMP-dependent 3',5'-cyclic phosphodiesterase: 138327951; high affinity cAMP-specific 3',5'-cyclic phosphodiesterase 7: 138325728; high affinity cAMP-specific and IBMX-insensitive 3',5'-cyclic phosphodiesterase 8: 138332882; cAMP and cAMP-inhibited cGMP 3',5'-cyclic phosphodiesterase 10: 138307819, 138307843, 138325896; cGMP-inhibited 3',5'-cyclic phosphodiesterase A: 138307488.
  dATP <=> dADP. dATP + Pyruvate <=> dADP + Phosphoenolpyruvate (R01138, EC 2.7.1.40). Catalysed by pyruvate kinase: 138305549.
  dADP <=> dAMP. ATP + dAMP <=> ADP + dADP (R01547, EC 2.7.4.3). Catalysed by adenylate kinase: 138308919, 138318314, 138318316, 138321740; adenylate kinase: 138333062; adenylate/nucleoside-diphosphate kinase: 138336070.
  dAMP <=> Deoxyadenosine. dAMP + H2O <=> Deoxyadenosine + Orthophosphate (R02088, EC 3.1.3.5). Catalysed by 5'-nucleotidase: 138312694, 138315490, 138323250, 138334744, 138335211; 5'-nucleotidase: 138306637, 138324088.
  Deoxyadenosine <=> Deoxyinosine. Deoxyadenosine + H2O <=> Deoxyinosine + Ammonia (R02556, EC 3.5.4.4). Catalysed by adenosine deaminase: 138309206; adenosine deaminase CECR1: 138329579.
  Deoxyadenosine <=> Adenine. Deoxyadenosine + Orthophosphate <=> Adenine + 2-Deoxy-D-ribose 1-phosphate (R02557, EC 2.4.2.1). Catalysed by purine-nucleoside phosphorylase: 138308850, 138315196.
  Sulfite <=> Sulfate. Sulfite + Oxygen + H2O <=> Sulfate + Hydrogen peroxide (R00533, EC 1.8.3.1). Catalysed by sulfite oxidase: 138317781.
  Hydrogen sulfide <=> S-Sulfanylglutathione. Hydrogen sulfide + Glutathione + Quinone <=> S-Sulfanylglutathione + Hydroquinone (R11929, EC 1.8.5.8). Catalysed by eukaryotic sulfide quinone oxidoreductase: 138306052.
  S-Sulfanylglutathione <=> Sulfite. S-Sulfanylglutathione + Oxygen + H2O <=> Glutathione + Sulfite (R08678, EC 1.13.11.18). Catalysed by sulfur dioxygenase: 138311681, 138317724.
  Cob(I)yrinate a,c diamide <=> Adenosyl cobyrinate a,c diamide. Cob(I)yrinate a,c diamide + ATP <=> Adenosyl cobyrinate a,c diamide + Triphosphate (R05220, EC 2.5.1.17). Catalysed by cob(I)alamin adenosyltransferase: 138327259, 138331823.
  1-(5'-Phosphoribosyl)-5-amino-4-imidazolecarboxamide <=> 5-Amino-4-imidazolecarboxyamide. 1-(5'-Phosphoribosyl)-5-amino-4-imidazolecarboxamide + Diphosphate <=> 5-Amino-4-imidazolecarboxyamide + 5-Phospho-alpha-D-ribose 1-diphosphate (R04378, EC 2.4.2.7). Catalysed by adenine phosphoribosyltransferase: 138315774.
  Hypoxanthine <=> Deoxyinosine. Deoxyinosine + Orthophosphate <=> Hypoxanthine + 2-Deoxy-D-ribose 1-phosphate (R02748, EC 2.4.2.1). Catalysed by purine-nucleoside phosphorylase: 138308850, 138315196.
  IMP <=> Hypoxanthine. IMP + Diphosphate <=> Hypoxanthine + 5-Phospho-alpha-D-ribose 1-diphosphate (R01132, EC 2.4.2.8). Catalysed by hypoxanthine phosphoribosyltransferase: 138314282.
  IMP <=> GMP. IMP + Ammonia + NADP+ <=> GMP + NADPH + H+ (R01134, EC 1.7.1.7). Catalysed by GMP reductase: 138316122.
  Dimethylallyl diphosphate <=> tRNA containing 6-isopentenyladenosine. Dimethylallyl diphosphate + tRNA adenine <=> Diphosphate + tRNA containing 6-isopentenyladenosine (R01122, EC 2.5.1.75). Catalysed by tRNA dimethylallyltransferase: 138324894.
  3-Methyl-2-oxobutanoic acid <=> [Dihydrolipoyllysine-residue (2-methylpropanoyl)transferase] S-(2-methylpropanoyl)dihydrolipoyllysine. 3-Methyl-2-oxobutanoic acid + Enzyme N6-(lipoyl)lysine <=> [Dihydrolipoyllysine-residue (2-methylpropanoyl)transferase] S-(2-methylpropanoyl)dihydrolipoyllysine + CO2 (R01701, EC 1.2.4.4). Catalysed by 2-oxoisovalerate dehydrogenase E1 component subunit alpha: 138318498; 2-oxoisovalerate dehydrogenase E1 component subunit beta: 138327956.
  2-Oxobutanoate <=> 2-(alpha-Hydroxypropyl)thiamine diphosphate. 2-Oxobutanoate + Thiamin diphosphate <=> 2-(alpha-Hydroxypropyl)thiamine diphosphate + CO2 (R10996, EC 1.2.4.4). Catalysed by 2-oxoisovalerate dehydrogenase E1 component subunit alpha: 138318498; 2-oxoisovalerate dehydrogenase E1 component subunit beta: 138327956.
  2-(alpha-Hydroxypropyl)thiamine diphosphate <=> Enzyme N6-(S-propyldihydrolipoyl)lysine. 2-(alpha-Hydroxypropyl)thiamine diphosphate + Enzyme N6-(lipoyl)lysine <=> Enzyme N6-(S-propyldihydrolipoyl)lysine + Thiamin diphosphate (R10997, EC 1.2.4.4). Catalysed by 2-oxoisovalerate dehydrogenase E1 component subunit alpha: 138318498; 2-oxoisovalerate dehydrogenase E1 component subunit beta: 138327956.
  (S)-3-Methyl-2-oxopentanoic acid <=> [Dihydrolipoyllysine-residue (2-methylpropanoyl)transferase] S-(2-methylbutanoyl)dihydrolipoyllysine. (S)-3-Methyl-2-oxopentanoic acid + Enzyme N6-(lipoyl)lysine <=> [Dihydrolipoyllysine-residue (2-methylpropanoyl)transferase] S-(2-methylbutanoyl)dihydrolipoyllysine + CO2 (R04225, EC 1.2.4.4). Catalysed by 2-oxoisovalerate dehydrogenase E1 component subunit alpha: 138318498; 2-oxoisovalerate dehydrogenase E1 component subunit beta: 138327956.
  (S)-2-Methylbutanoyl-CoA <=> [Dihydrolipoyllysine-residue (2-methylpropanoyl)transferase] S-(2-methylbutanoyl)dihydrolipoyllysine. (S)-2-Methylbutanoyl-CoA + Enzyme N6-(dihydrolipoyl)lysine <=> CoA + [Dihydrolipoyllysine-residue (2-methylpropanoyl)transferase] S-(2-methylbutanoyl)dihydrolipoyllysine (R03174, EC 2.3.1.168). Catalysed by 2-oxoisovalerate dehydrogenase E2 component (dihydrolipoyl transacylase): 138324733.
  alpha-D-Glucose <=> D-Fructose (R00878, EC 5.3.1.5). Catalysed by xylose isomerase: 138325763.
  D-Fructose <=> D-Fructose 6-phosphate. ATP + D-Fructose <=> ADP + D-Fructose 6-phosphate (R00760, EC 2.7.1.1). Catalysed by hexokinase: 138330404, 138335403, 138335519.
  D-Fructose <=> D-Fructose 1-phosphate. ATP + D-Fructose <=> ADP + D-Fructose 1-phosphate (R00866, EC 2.7.1.3). Catalysed by ketohexokinase: 138331972.
  D-Fructose 1-phosphate <=> Glycerone phosphate. D-Fructose 1-phosphate <=> Glycerone phosphate + D-Glyceraldehyde (R02568, EC 4.1.2.13). Catalysed by fructose-bisphosphate aldolase, class I: 138331047, 138331602.
  alpha-D-Glucose <=> beta-D-Glucose (R01602, EC 5.1.3.3). Catalysed by aldose 1-epimerase: 138318615, 138319281, 138319283.
  beta-D-Glucose <=> beta-D-Glucose 6-phosphate. ATP + beta-D-Glucose <=> ADP + beta-D-Glucose 6-phosphate (R01600, EC 2.7.1.1). Catalysed by hexokinase: 138330404, 138335403, 138335519.
  beta-D-Glucose <=> beta-D-Glucose 6-phosphate. beta-D-Glucose + ADP <=> beta-D-Glucose 6-phosphate + AMP (R09086, EC 2.7.1.147). Catalysed by ADP-dependent glucokinase: 138318307, 138333566.
  alpha-D-Glucose <=> Dextrin. Dextrin + H2O <=> D-Glucose + Dextrin (R01791, EC 3.2.1.10, 3.2.1.3). Catalysed by sucrase-isomaltase: 138308261; maltase-glucoamylase: 138325418.
  alpha-D-Glucose 6-phosphate <=> alpha-D-Glucose. alpha-D-Glucose 6-phosphate + H2O <=> alpha-D-Glucose + Orthophosphate (R01788, EC 3.1.3.9). Catalysed by glucose-6-phosphatase: 138329588.
  (Man)1 (Ser/Thr)1 <=> (GlcNAc)1 (Man)1 (Ser/Thr)1. UDP-N-acetyl-D-glucosamine + G13027 <=> UDP + G13026 (R07619, EC 2.4.1.-). Catalysed by beta-1,2-N-acetylglucosaminyltransferase: 138325900.
  CMP <=> Cytidine. CMP + H2O <=> Cytidine + Orthophosphate (R00511, EC 3.1.3.5, 3.1.3.91). Catalysed by 5'-nucleotidase: 138312694, 138315490, 138323250, 138334744, 138335211; 5'-nucleotidase: 138306637, 138324088; 7-methylguanosine nucleotidase: 138310276.
  Cytidine <=> Uridine. Cytidine + H2O <=> Uridine + Ammonia (R01878, EC 3.5.4.5). Catalysed by cytidine deaminase: 138328763, 138328943.
  Malonate <=> Malonyl-CoA. ATP + Malonate + CoA <=> AMP + Diphosphate + Malonyl-CoA (R12300, EC 6.2.1.76, 6.2.1.-). Catalysed by malonyl-CoA/methylmalonyl-CoA synthetase: 138315676.
  Uracil <=> Pseudouridine 5'-phosphate. Uracil + D-Ribose 5-phosphate <=> Pseudouridine 5'-phosphate + H2O (R01055, EC 4.2.1.70). Catalysed by pseudouridylate synthase / pseudouridine kinase: 138308747.
  CMP <=> Cytidine. ATP + Cytidine <=> ADP + CMP (R00513, EC 2.7.1.48). Catalysed by uridine kinase: 138320864, 138325762.
  CMP <=> Cytidine. UTP + Cytidine <=> UDP + CMP (R00516). Catalysed by uridine kinase: 138320864, 138325762.
  CMP <=> Cytidine. GTP + Cytidine <=> GDP + CMP (R00517, EC 2.7.1.48). Catalysed by uridine kinase: 138320864, 138325762.
  CMP <=> Cytidine. dATP + Cytidine <=> dADP + CMP (R01548). Catalysed by uridine kinase: 138320864, 138325762.
  CMP <=> Cytidine. dGTP + Cytidine <=> dGDP + CMP (R02091). Catalysed by uridine kinase: 138320864, 138325762.
  CMP <=> Cytidine. dCTP + Cytidine <=> dCDP + CMP (R02371). Catalysed by uridine kinase: 138320864, 138325762.
  CMP <=> Cytidine. dUTP + Cytidine <=> dUDP + CMP (R02372). Catalysed by uridine kinase: 138320864, 138325762.
  CTP <=> CDP. CTP + H2O <=> CDP + Orthophosphate (R00569, EC 3.6.1.5). Catalysed by apyrase: 138334874.
  CDP <=> CMP. ATP + CMP <=> ADP + CDP (R00512, EC 2.7.4.14). Catalysed by UMP-CMP kinase: 138325635; UMP-CMP kinase 2, mitochondrial: 138314399.
  CDP <=> CMP. CDP + H2O <=> CMP + Orthophosphate (R00514, EC 3.6.1.5). Catalysed by apyrase: 138334874.
  dCTP <=> dCMP. dCTP + H2O <=> dCMP + Diphosphate (R01668, EC 3.6.1.12). Catalysed by dCTP diphosphatase: 138328472.
  UTP <=> UDP. UTP + H2O <=> UDP + Orthophosphate (R00159, EC 3.6.1.5). Catalysed by apyrase: 138334874.
  dUDP <=> dUMP. ATP + dUMP <=> ADP + dUDP (R02098, EC 2.7.4.9). Catalysed by dTMP kinase: 138308279, 138312821.
  dUMP <=> dCMP. dCMP + H2O <=> dUMP + Ammonia (R01663, EC 3.5.4.12). Catalysed by dCMP deaminase: 138328326, 138328328, 138328329, 138328331, 138328332.
  D-Proline <=> 1-Pyrroline-2-carboxylate. D-Proline + Oxygen <=> 1-Pyrroline-2-carboxylate + Hydrogen peroxide (R02894, EC 1.4.3.3). Catalysed by D-amino-acid oxidase: 138324789, 138324839.
  Cadaverine <=> 5-Aminopentanal. Cadaverine + H2O + Oxygen <=> 5-Aminopentanal + Ammonia + Hydrogen peroxide (R06740, EC 1.4.3.21). Catalysed by primary-amine oxidase: 138324362.
  (S)-2,3,4,5-Tetrahydropyridine-2-carboxylate <=> L-Pipecolate. L-Pipecolate + Oxygen <=> (S)-2,3,4,5-Tetrahydropyridine-2-carboxylate + Hydrogen peroxide (R02204, EC 1.5.3.7). Catalysed by sarcosine oxidase / L-pipecolate oxidase: 138330651, 138331509, 138331825, 138331826, 138331837.
  L-Serine <=> D-Serine (R00589, EC 5.1.1.18). Catalysed by serine racemase: 138323632, 138331870.
  D-Serine <=> Pyruvate. D-Serine <=> Pyruvate + Ammonia (R00221, EC 4.3.1.18). Catalysed by D-serine ammonia-lyase: 138310131, 138310420, 138314112.
  L-Serine <=> Dehydroalanine. L-Serine <=> Dehydroalanine + H2O (R00590, EC 4.3.1.17). Catalysed by L-serine/L-threonine ammonia-lyase: 138331315, 138331317.
  L-Serine <=> L-Cysteine. L-Serine + Hydrogen sulfide <=> L-Cysteine + H2O (R00891, EC 4.2.1.22). Catalysed by cystathionine beta-synthase: 138317533, 138317534.
  L-Serine <=> 5,10-Methylenetetrahydromethanopterin. L-Serine + 5,6,7,8-Tetrahydromethanopterin <=> 5,10-Methylenetetrahydromethanopterin + Glycine + H2O (R09099, EC 2.1.2.1). Catalysed by glycine hydroxymethyltransferase: 138308039, 138320345, 138323523, 138324379.
  UDP-N-acetyl-alpha-D-glucosamine <=> Chitin. UDP-N-acetyl-alpha-D-glucosamine + Chitin <=> UDP + Chitin (R02335, EC 2.4.1.16). Catalysed by chitin synthase: 138310208, 138310580, 138320436, 138321011, 138321012, 138321013, 138332208, 138333322, 138333571, 138333572, 138335344.
  Chitin <=> N-Acetyl-D-glucosamine. Chitin + H2O <=> N-Acetyl-D-glucosamine + Chitin (R01206, EC 3.2.1.14). Catalysed by chitinase: 138306324, 138309171, 138313546, 138314319, 138314320, 138318191, 138318192, 138318193, 138318194, 138319624, 138319625, 138322619, 138322621, 138322622, 138322623, 138323775, 138323776, 138323779, 138323780, 138324069, 138324070, 138324409, 138324410, 138324451, 138324467, 138331708.
  N-Acetyl-D-glucosamine <=> N-Acetyl-D-mannosamine (R01207, EC 5.1.3.8). Catalysed by N-acylglucosamine 2-epimerase: 138335856.
  Chitin <=> Chitobiose. Chitin + H2O <=> Chitobiose + Chitin (R02334, EC 3.2.1.14). Catalysed by chitinase: 138306324, 138309171, 138313546, 138314319, 138314320, 138318191, 138318192, 138318193, 138318194, 138319624, 138319625, 138322619, 138322621, 138322622, 138322623, 138323775, 138323776, 138323779, 138323780, 138324069, 138324070, 138324409, 138324410, 138324451, 138324467, 138331708.
  Chitobiose <=> N-Acetyl-D-glucosamine. Chitobiose + H2O <=> 2 N-Acetyl-D-glucosamine (R00022, EC 3.2.1.52). Catalysed by hexosaminidase: 138305828, 138311666, 138315351, 138315604, 138315606, 138315929, 138329665, 138333884, 138334322.
  Uroporphyrinogen I <=> Coproporphyrinogen I. Uroporphyrinogen I <=> Coproporphyrinogen I + 4 CO2 (R04972, EC 4.1.1.37). Catalysed by uroporphyrinogen decarboxylase: 138325172.
  Chlorophyllide <=> Chlorophyll a. Chlorophyll a + H2O <=> Chlorophyllide + Phytol (R05618, EC 3.1.1.14). Catalysed by chlorophyllase: 138314926.
  Heme <=> Cytochrome c. Cytochrome c <=> Apocytochrome c + Heme (R02480, EC 4.4.1.17). Catalysed by cytochrome c heme-lyase: 138325928.
  Heme <=> Heme O. Heme + H2O + trans,trans-Farnesyl diphosphate <=> Heme O + Diphosphate (R07411, EC 2.5.1.141). Catalysed by heme o synthase: 138323990.
  Heme O <=> Heme A. Heme O + H2O + 2 Acceptor <=> Heme A + 2 Reduced acceptor (R07412, EC 1.17.99.9). Catalysed by heme a synthase: 138334798.
  L-Proline <=> Hydroxyproline. L-Proline + 2-Oxoglutarate + Oxygen <=> Hydroxyproline + Succinate + CO2 (R01252, EC 1.14.11.2). Catalysed by prolyl 4-hydroxylase: 138310394, 138316183, 138323251, 138323722, 138326077, 138335080.
  Hydroxyproline <=> L-1-Pyrroline-3-hydroxy-5-carboxylate. Hydroxyproline + NAD+ <=> L-1-Pyrroline-3-hydroxy-5-carboxylate + NADH + H+ (R03291, EC 1.5.1.2). Catalysed by pyrroline-5-carboxylate reductase: 138308982.
  Hydroxyproline <=> L-1-Pyrroline-3-hydroxy-5-carboxylate. Hydroxyproline + NADP+ <=> L-1-Pyrroline-3-hydroxy-5-carboxylate + NADPH + H+ (R03293, EC 1.5.1.2). Catalysed by pyrroline-5-carboxylate reductase: 138308982.
  Hydroxyproline <=> L-1-Pyrroline-3-hydroxy-5-carboxylate. Hydroxyproline + Quinone <=> L-1-Pyrroline-3-hydroxy-5-carboxylate + Hydroquinone (R03295, EC 1.5.5.3). Catalysed by hydroxyproline dehydrogenase: 138331668, 138331669.
  alpha-D-Ribose 1-phosphate <=> D-Ribose 5-phosphate (R01057, EC 5.4.2.2, 5.4.2.7). Catalysed by phosphoglucomutase: 138325851; phosphoglucomutase / phosphopentomutase: 138328084.
  UMP <=> Uridine. UMP + H2O <=> Uridine + Orthophosphate (R00963, EC 3.1.3.5). Catalysed by 5'-nucleotidase: 138312694, 138315490, 138323250, 138334744, 138335211; 5'-nucleotidase: 138306637, 138324088.
  UMP <=> Uridine. UTP + Uridine <=> UDP + UMP (R00967). Catalysed by uridine kinase: 138320864, 138325762.
  UMP <=> Uridine. GTP + Uridine <=> GDP + UMP (R00968, EC 2.7.1.48). Catalysed by uridine kinase: 138320864, 138325762.
  UMP <=> Uridine. ITP + Uridine <=> IDP + UMP (R00970). Catalysed by uridine kinase: 138320864, 138325762.
  UMP <=> Uridine. dGTP + Uridine <=> dGDP + UMP (R01880). Catalysed by uridine kinase: 138320864, 138325762.
  UMP <=> Uridine. dTTP + Uridine <=> dTDP + UMP (R02097). Catalysed by uridine kinase: 138320864, 138325762.
